Nitrogen metabolism in Lactococcus cremoris subsp. cremoris MG1363
Subsystem of Lactococcus_lactis_subsp._cremoris_MG1363_GCF_000009425.1 (wupeng1998/PEAR), a genome-scale metabolic model of Lactococcus cremoris subsp. cremoris MG1363. It holds 3 reactions and 2 genes.
The model file names no subsystems; reactions are grouped by the subsystem or pathway that their identifiers have in BiGG, VMH, KEGG or MetaCyc, so a group may be only a fragment of its pathway.

1. Carbamate kinase (CBMKr), EC 2.7.2.2
   ATP + CO2 + Ammonium <=> ADP + Carbamoyl phosphate + 2 H+  (cytosol)
   Genes: WP_011835982.1

2. L-glutamate ferredoxin oxidoreductase (GLMS_syn), EC 1.4.7.1
   2-Oxoglutarate + 2 Reduced ferredoxin + L-Glutamine + 2 H+ => 2 Oxidized ferredoxin + 2 L-Glutamate  (cytosol)
   Genes: WP_011835084.1

3. Oxamate transcarbamoylase (OXAMTC), EC 2.1.3.5
   Oxalureate + Phosphate => Carbamoyl phosphate + Oxamate  (cytosol)
   Genes: none (spontaneous)

Genes: WP_011835982.1, WP_011835084.1